A KEGG organism pathway
Organism: Arthrobacter sp. ZXY-2 (Prokaryotes > Bacteria > Actinomycetota > Arthrobacter)
Genes are placed on KEGG's reference pathway by orthology. The organism may not use every step.

Reaction sequence 1
1) ADP => dADP. dADP + Thioredoxin disulfide + H2O <=> Thioredoxin + ADP (R02017, EC 1.17.4.1). Catalysed by ribonucleoside-diphosphate reductase alpha chain: nrdE (ARZXY2_1632); ribonucleoside-diphosphate reductase beta chain: nrdF (ARZXY2_1633).
2) dADP <=> dATP. ATP + dADP <=> ADP + dATP (R01137, EC 2.7.4.6). Catalysed by nucleoside-diphosphate kinase: ndk (ARZXY2_1599).
3) New starting compound: GDP => dGDP. dGDP + Thioredoxin disulfide + H2O <=> GDP + Thioredoxin (R02019, EC 1.17.4.1). Catalysed by ribonucleoside-diphosphate reductase alpha chain: nrdE; ribonucleoside-diphosphate reductase beta chain: nrdF.
4) dGDP <=> dGTP. ATP + dGDP <=> ADP + dGTP (R01857, EC 2.7.4.6). Catalysed by nucleoside-diphosphate kinase: ndk.
5) New starting compound: CDP => dCDP. dCDP + Thioredoxin disulfide + H2O <=> Thioredoxin + CDP (R02024, EC 1.17.4.1). Catalysed by ribonucleoside-diphosphate reductase alpha chain: nrdE; ribonucleoside-diphosphate reductase beta chain: nrdF.
6) dCDP <=> dCTP. ATP + dCDP <=> ADP + dCTP (R02326, EC 2.7.4.6). Catalysed by nucleoside-diphosphate kinase: ndk.
7) New starting compound: UDP <=> dUDP. dUDP + Thioredoxin disulfide + H2O <=> Thioredoxin + UDP (R02018, EC 1.17.4.1). Catalysed by ribonucleoside-diphosphate reductase alpha chain: nrdE; ribonucleoside-diphosphate reductase beta chain: nrdF.
8) dUDP <=> dUTP. ATP + dUDP <=> ADP + dUTP (R02331, EC 2.7.4.6). Catalysed by nucleoside-diphosphate kinase: ndk.

Reaction sequence 2
1) UDP <=> dUDP. Reaction R02018 (nrdE, nrdF), as in step 7 of reaction sequence 1.
2) dUDP <=> dUTP. Reaction R02331 (ndk), as in step 8 of reaction sequence 1.
3) dUTP => dUMP. dUTP + H2O <=> dUMP + Diphosphate (R02100, EC 3.6.1.23). Catalysed by dUTP diphosphatase: dut (ARZXY2_2210).
4) dUMP => dTMP. dUMP + 5,10-Methylenetetrahydrofolate <=> Dihydrofolate + dTMP (R02101, EC 2.1.1.45). Catalysed by thymidylate synthase: thyA (ARZXY2_683).
5) dTMP => dTDP. ATP + dTMP <=> ADP + dTDP (R02094, EC 2.7.4.9). Catalysed by dTMP kinase: tmk (ARZXY2_3142).
6) dTDP <=> dTTP. ATP + dTDP <=> ADP + dTTP (R02093, EC 2.7.4.6). Catalysed by nucleoside-diphosphate kinase: ndk.

Reaction sequence 3
1) IMP => Xanthosine 5'-phosphate. IMP + NAD+ + H2O <=> Xanthosine 5'-phosphate + NADH + H+ (R01130, EC 1.1.1.205). Catalysed by IMP dehydrogenase: guaB (ARZXY2_809), guaB (ARZXY2_811).
2) Xanthosine 5'-phosphate => GMP. ATP + Xanthosine 5'-phosphate + Ammonia <=> AMP + Diphosphate + GMP (R01230, EC 6.3.5.2). Catalysed by GMP synthase (glutamine-hydrolysing): ARZXY2_1504, ARZXY2_314, guaA (ARZXY2_4798), ARZXY2_819. Alternatively: ATP + Xanthosine 5'-phosphate + L-Glutamine + H2O <=> AMP + Diphosphate + GMP + L-Glutamate (R01231, EC 6.3.5.2). Catalysed by GMP synthase (glutamine-hydrolysing): ARZXY2_1504, ARZXY2_314, guaA, ARZXY2_819.
3) GMP <=> GDP. ATP + GMP <=> ADP + GDP (R00332, EC 2.7.4.8). Catalysed by guanylate kinase: gmk (ARZXY2_1704).
4) GDP <=> GTP. ATP + GDP <=> ADP + GTP (R00330, EC 2.7.4.6). Catalysed by nucleoside-diphosphate kinase: ndk.

Reaction sequence 4
1) UMP <=> UDP. ATP + UMP <=> ADP + UDP (R00158, EC 2.7.4.22). Catalysed by uridylate kinase: pyrH (ARZXY2_2471).
2) UDP <=> UTP. ATP + UDP <=> ADP + UTP (R00156, EC 2.7.4.6). Catalysed by nucleoside-diphosphate kinase: ndk.
3) UTP => CTP. ATP + UTP + Ammonia <=> ADP + Orthophosphate + CTP (R00571, EC 6.3.4.2). Catalysed by CTP synthase: pyrG (ARZXY2_2331). Alternatively: ATP + UTP + L-Glutamine + H2O <=> ADP + Orthophosphate + CTP + L-Glutamate (R00573, EC 6.3.4.2). Catalysed by CTP synthase: pyrG.
4) CTP <=> CDP. ATP + CDP <=> ADP + CTP (R00570, EC 2.7.4.6). Catalysed by nucleoside-diphosphate kinase: ndk.

Reaction sequence 5
1) IMP => N6-(1,2-Dicarboxyethyl)-AMP. GTP + IMP + L-Aspartate <=> GDP + Orthophosphate + N6-(1,2-Dicarboxyethyl)-AMP (R01135, EC 6.3.4.4). Catalysed by adenylosuccinate synthase: purA (ARZXY2_3385).
2) N6-(1,2-Dicarboxyethyl)-AMP => AMP. N6-(1,2-Dicarboxyethyl)-AMP <=> Fumarate + AMP (R01083, EC 4.3.2.2). Catalysed by adenylosuccinate lyase: purB (ARZXY2_4190).
3) AMP <=> ADP. ATP + AMP <=> 2 ADP (R00127, EC 2.7.4.3). Catalysed by adenylate kinase: adk (ARZXY2_305), adk (ARZXY2_747).
4) ADP <=> ATP. ATP + NDP <=> ADP + Nucleoside triphosphate (R00331, EC 2.7.4.6). Catalysed by nucleoside-diphosphate kinase: ndk.

Reaction sequence 6 (genes listed for only part of it)
1) AMP => IMP. Reaction R00181. No gene is listed for this step.
2) IMP => Inosine. IMP + H2O <=> Inosine + Orthophosphate (R01126, EC 3.1.3.5). Catalysed by 5'-nucleotidase: ARZXY2_3163; 5'-nucleotidase: nagD (ARZXY2_3392).
3) From the substrate of step 1: AMP => Adenosine. AMP + H2O <=> Adenosine + Orthophosphate (R00183, EC 3.1.3.5). Catalysed by 5'-nucleotidase: ARZXY2_3163; 5'-nucleotidase: nagD.
4) Adenosine => Inosine. Adenosine + H2O <=> Inosine + Ammonia (R01560, EC 3.5.4.4). Catalysed by adenosine deaminase: add (ARZXY2_2753); purine-nucleoside/S-methyl-5'-thioadenosine phosphorylase / adenosine deaminase: yfiH (ARZXY2_2270).
5) Inosine <=> Hypoxanthine. Inosine + Orthophosphate <=> Hypoxanthine + alpha-D-Ribose 1-phosphate (R01863, EC 2.4.2.1). Catalysed by purine-nucleoside phosphorylase: punA (ARZXY2_2634); purine-nucleoside/S-methyl-5'-thioadenosine phosphorylase / adenosine deaminase: yfiH.
6) Hypoxanthine => Xanthine. Reaction R01768 or R01769. No gene is listed for this step.
7) Xanthine => Urate. Reaction R02103 or R02107. No gene is listed for this step.

Reaction sequence 7 (genes listed for only part of it)
1) GMP => Guanosine. GMP + H2O <=> Guanosine + Orthophosphate (R01227, EC 3.1.3.5). Catalysed by 5'-nucleotidase: ARZXY2_3163; 5'-nucleotidase: nagD.
2) Guanosine <=> Guanine. Guanosine + Orthophosphate <=> Guanine + alpha-D-Ribose 1-phosphate (R02147, EC 2.4.2.1). Catalysed by purine-nucleoside phosphorylase: punA; purine-nucleoside/S-methyl-5'-thioadenosine phosphorylase / adenosine deaminase: yfiH.
3) Guanine => Xanthine. Guanine + H2O <=> Xanthine + Ammonia (R01676, EC 3.5.4.3). Catalysed by guanine deaminase: guaD (ARZXY2_2418), guaD (ARZXY2_330).
4) Xanthine => Urate. Reaction R02103 or R02107. No gene is listed for this step.

Further reactions
- Adenine => Hypoxanthine. Adenine + H2O <=> Hypoxanthine + Ammonia (R01244, EC 3.5.4.2). Catalysed by adenine deaminase: add (ARZXY2_2881).
- Hypoxanthine => IMP. IMP + Diphosphate <=> Hypoxanthine + 5-Phospho-alpha-D-ribose 1-diphosphate (R01132, EC 2.4.2.8). Catalysed by hypoxanthine phosphoribosyltransferase: hprT (ARZXY2_3780).
- dGTP => Deoxyguanosine. dGTP + H2O <=> Deoxyguanosine + Triphosphate (R01856, EC 3.1.5.1). Catalysed by dGTPase: dgt (ARZXY2_2555).
- dGMP => Deoxyguanosine. dGMP + H2O <=> Deoxyguanosine + Orthophosphate (R01968, EC 3.1.3.5, 3.1.3.89). Catalysed by 5'-nucleotidase: ARZXY2_3163; 5'-nucleotidase: nagD; 5'-nucleotidase: ARZXY2_1341.
- Deoxyguanosine <=> Guanine. Deoxyguanosine + Orthophosphate <=> Guanine + 2-Deoxy-D-ribose 1-phosphate (R01969, EC 2.4.2.1). Catalysed by purine-nucleoside phosphorylase: punA.
- Guanine => GMP. GMP + Diphosphate <=> Guanine + 5-Phospho-alpha-D-ribose 1-diphosphate (R01229, EC 2.4.2.8). Catalysed by hypoxanthine phosphoribosyltransferase: hprT.
- dGMP <=> dGDP. ATP + dGMP <=> ADP + dGDP (R02090, EC 2.7.4.8). Catalysed by guanylate kinase: gmk.
- Cytosine => Uracil. Cytosine + H2O <=> Uracil + Ammonia (R00974, EC 3.5.4.1). Catalysed by cytosine/creatinine deaminase: codA (ARZXY2_2894).
- Uracil => UMP. UMP + Diphosphate <=> Uracil + 5-Phospho-alpha-D-ribose 1-diphosphate (R00966, EC 2.4.2.9). Catalysed by uracil phosphoribosyltransferase: upp (ARZXY2_3200); pyrimidine operon attenuation protein / uracil phosphoribosyltransferase: pyrR (ARZXY2_1696).
- UMP => Uridine. UMP + H2O <=> Uridine + Orthophosphate (R00963, EC 3.1.3.5). Catalysed by 5'-nucleotidase: ARZXY2_3163; 5'-nucleotidase: nagD.
- Uridine => Uracil. Uridine + H2O <=> Uracil + D-Ribose (R01080, EC 3.2.2.3). Catalysed by inosine/uridine nucleosidase: iunH (ARZXY2_105).
- CMP => Cytidine. CMP + H2O <=> Cytidine + Orthophosphate (R00511, EC 3.1.3.5). Catalysed by 5'-nucleotidase: ARZXY2_3163; 5'-nucleotidase: nagD.
- CMP <=> CDP. ATP + CMP <=> ADP + CDP (R00512, EC 2.7.4.25). Catalysed by CMP/dCMP kinase: cmk (ARZXY2_2314).
- Cytidine => Uridine. Cytidine + H2O <=> Uridine + Ammonia (R01878, EC 3.5.4.5). Catalysed by cytidine deaminase: cdd (ARZXY2_2757).
- dUMP => dUDP. ATP + dUMP <=> ADP + dUDP (R02098, EC 2.7.4.9). Catalysed by dTMP kinase: tmk.
- dUMP => Deoxyuridine. dUMP + H2O <=> Deoxyuridine + Orthophosphate (R02102, EC 3.1.3.5, 3.1.3.89). Catalysed by 5'-nucleotidase: ARZXY2_3163; 5'-nucleotidase: nagD; 5'-nucleotidase: ARZXY2_1341.
- Deoxyuridine => dUMP. ATP + Deoxyuridine <=> ADP + dUMP (R02099, EC 2.7.1.21). Catalysed by thymidine kinase: tdk (ARZXY2_2214).
- dCMP => Deoxycytidine. dCMP + H2O <=> Deoxycytidine + Orthophosphate (R01664, EC 3.1.3.5, 3.1.3.89). Catalysed by 5'-nucleotidase: ARZXY2_3163; 5'-nucleotidase: nagD; 5'-nucleotidase: ARZXY2_1341.
- dCMP <=> dCDP. ATP + dCMP <=> ADP + dCDP (R01665, EC 2.7.4.25). Catalysed by CMP/dCMP kinase: cmk.
- Deoxycytidine => Deoxyuridine. Deoxycytidine + H2O <=> Deoxyuridine + Ammonia (R02485, EC 3.5.4.5). Catalysed by cytidine deaminase: cdd.
- dCTP => dUTP. dCTP + H2O <=> dUTP + Ammonia (R02325, EC 3.5.4.13). Catalysed by dCTP deaminase: dcd (ARZXY2_68).
- dTMP => Thymidine. dTMP + H2O <=> Thymidine + Orthophosphate (R01569, EC 3.1.3.5, 3.1.3.89). Catalysed by 5'-nucleotidase: ARZXY2_3163; 5'-nucleotidase: nagD; 5'-nucleotidase: ARZXY2_1341.
- Thymidine => dTMP. ATP + Thymidine <=> ADP + dTMP (R01567, EC 2.7.1.21). Catalysed by thymidine kinase: tdk.
- Thymidine <=> Thymine. Thymidine + Orthophosphate <=> Thymine + 2-Deoxy-D-ribose 1-phosphate (R01570, EC 2.4.2.4). Catalysed by thymidine phosphorylase: deoA (ARZXY2_2756).
- dTTP => dTMP. dTTP + H2O <=> dTMP + Diphosphate (R11323, EC 3.6.1.-). Catalysed by nucleoside triphosphate pyrophosphatase: maf (ARZXY2_2626).
- Inosine => Hypoxanthine. Inosine + H2O <=> Hypoxanthine + D-Ribose (R01770, EC 3.2.2.2). Catalysed by inosine/uridine nucleosidase: iunH.
- Adenosine <=> Adenine. Adenosine + Orthophosphate <=> Adenine + alpha-D-Ribose 1-phosphate (R01561, EC 2.4.2.1). Catalysed by purine-nucleoside phosphorylase: punA; purine-nucleoside/S-methyl-5'-thioadenosine phosphorylase / adenosine deaminase: yfiH.
- Xanthine => Xanthosine 5'-phosphate. Xanthosine 5'-phosphate + Diphosphate <=> Xanthine + 5-Phospho-alpha-D-ribose 1-diphosphate (R02142, EC 2.4.2.8). Catalysed by hypoxanthine phosphoribosyltransferase: hprT.
- Xanthosine 5'-phosphate => Xanthosine. Xanthosine 5'-phosphate + H2O <=> Xanthosine + Orthophosphate (R02719, EC 3.1.3.5). Catalysed by 5'-nucleotidase: ARZXY2_3163; 5'-nucleotidase: nagD.
- Xanthosine <=> Xanthine. Xanthosine + Orthophosphate <=> Xanthine + alpha-D-Ribose 1-phosphate (R02297, EC 2.4.2.1). Catalysed by purine-nucleoside phosphorylase: punA.
- UTP => UMP. UTP + H2O <=> UMP + Diphosphate (R00662, EC 3.6.1.-). Catalysed by nucleoside triphosphate pyrophosphatase: maf.
- CTP => CMP. CTP + H2O <=> CMP + Diphosphate (R00515, EC 3.6.1.-). Catalysed by nucleoside triphosphate pyrophosphatase: maf.
- XTP => Xanthosine 5'-phosphate. XTP + H2O <=> Xanthosine 5'-phosphate + Diphosphate (R02720, EC 3.6.1.66). Catalysed by XTP/dITP diphosphohydrolase: rdgB (ARZXY2_1123).
- dIDP <=> dITP. ATP + dIDP <=> ADP + dITP (R03530, EC 2.7.4.6). Catalysed by nucleoside-diphosphate kinase: ndk.
- dITP => 2'-Deoxyinosine 5'-phosphate. dITP + H2O <=> 2'-Deoxyinosine 5'-phosphate + Diphosphate (R03531, EC 3.6.1.66). Catalysed by XTP/dITP diphosphohydrolase: rdgB.
- 2'-Deoxyinosine 5'-phosphate => Deoxyinosine. 2'-Deoxyinosine 5'-phosphate + H2O <=> Deoxyinosine + Orthophosphate (R12958, EC 3.1.3.5, 3.1.3.89). Catalysed by 5'-nucleotidase: ARZXY2_3163; 5'-nucleotidase: nagD; 5'-nucleotidase: ARZXY2_1341.
- Deoxyinosine <=> Hypoxanthine. Deoxyinosine + Orthophosphate <=> Hypoxanthine + 2-Deoxy-D-ribose 1-phosphate (R02748, EC 2.4.2.1). Catalysed by purine-nucleoside phosphorylase: punA.
- IDP <=> ITP. ATP + IDP <=> ADP + ITP (R00722, EC 2.7.4.6). Catalysed by nucleoside-diphosphate kinase: ndk.
- dAMP <=> dADP. ATP + dAMP <=> ADP + dADP (R01547, EC 2.7.4.3). Catalysed by adenylate kinase: adk.
- dAMP => Deoxyadenosine. dAMP + H2O <=> Deoxyadenosine + Orthophosphate (R02088, EC 3.1.3.5, 3.1.3.89). Catalysed by 5'-nucleotidase: ARZXY2_3163; 5'-nucleotidase: nagD; 5'-nucleotidase: ARZXY2_1341.
- Deoxyadenosine => Deoxyinosine. Deoxyadenosine + H2O <=> Deoxyinosine + Ammonia (R02556, EC 3.5.4.4). Catalysed by adenosine deaminase: add.
- Deoxyadenosine <=> Adenine. Deoxyadenosine + Orthophosphate <=> Adenine + 2-Deoxy-D-ribose 1-phosphate (R02557, EC 2.4.2.1). Catalysed by purine-nucleoside phosphorylase: punA.

This pathway is Nucleotide metabolism - Arthrobacter sp. ZXY-2.
KEGG pathway arx01232
Class: Pathway map

Modules complete in this genome
- Adenine ribonucleotide biosynthesis, IMP => ADP,ATP (M00049)
- Guanine ribonucleotide biosynthesis, IMP => GDP,GTP (M00050)
- Pyrimidine ribonucleotide biosynthesis, UMP => UDP/UTP,CDP/CTP (M00052)
- Deoxyribonucleotide biosynthesis, ADP/GDP/CDP/UDP => dATP/dGTP/dCTP/dUTP (M00053)
- Pyrimidine deoxyribonucleotide biosynthesis, UDP => dTTP (M00938)
